filtered-Reactions.tbl (DriesClose/Validation-PaRMMoSaHN): L-tryptophan degradation VI (via tryptamine)
Organism: an organism or community that the file does not name
18 reactions and 4 genes.

1. Tryptamine:oxygen oxidoreductase(deaminating)(flavin-containing), EC 1.4.3.4, 1.4.3.9
   H2O + O2 + Tryptamine => H2O2 + NH3 + Indoleacetaldehyde  (cytosol)
   Genes: OCPOBL_01345 or OCPOBL_01800 or OCPOBL_01850 or OCPOBL_01920
   KEGG R02173; MetaNetX MNXR104952

2. Tyramine:oxygen oxidoreductase(deaminating)(flavin-containing), EC 1.4.3.4, 1.4.3.9
   H2O + O2 + Tyramine => H2O2 + NH3 + 4-Hydroxyphenylacetaldehyde  (cytosol)
   Genes: OCPOBL_01345 or OCPOBL_01800 or OCPOBL_01850 or OCPOBL_01920
   KEGG R02382; MetaNetX MNXR104996

3. Aminoacetone:oxygen oxidoreductase(deaminating)(flavin-containing), EC 1.4.3.4, 1.4.3.9
   H2O + O2 + Aminoacetone => H2O2 + NH3 + 2-Oxopropanal  (cytosol)
   Genes: OCPOBL_01345 or OCPOBL_01800 or OCPOBL_01850 or OCPOBL_01920
   KEGG R02529; MetaNetX MNXR95149

4. 4-[(1R)-2-Amino-1-hydroxyethyl]-1,2-benzenediol:oxygen oxidoreductase(deaminating)(flavin-containing), EC 1.4.3.4, 1.4.3.9
   H2O + O2 + Arterenol => H2O2 + NH3 + 3,4-Dihydroxymandelaldehyde  (cytosol)
   Genes: OCPOBL_01345 or OCPOBL_01800 or OCPOBL_01850 or OCPOBL_01920
   KEGG R02532; MetaNetX MNXR94988

5. Phenethylamine:oxygen oxidoreductase (deaminating), EC 1.4.3.4, 1.4.3.9
   H2O + O2 + Phenethylamine => H2O2 + NH3 + alpha-Tolualdehyde  (cytosol)
   Genes: OCPOBL_01345 or OCPOBL_01800 or OCPOBL_01850 or OCPOBL_01920
   KEGG R02613; MetaNetX MNXR102461

6. 5-Hydroxytryptamine:oxygen oxidoreductase(deaminating)(flavin-containing), EC 1.4.3.4, 1.4.3.9
   H2O + O2 + Serotonin => H2O2 + NH3 + 5-Hydroxyindoleacetaldehyde  (cytosol)
   Genes: OCPOBL_01345 or OCPOBL_01800 or OCPOBL_01850 or OCPOBL_01920
   KEGG R02908; MetaNetX MNXR95082

7. 4-[(1R)-1-Hydroxy-2-(methylamino)ethyl]-1,2-benzenediol:oxygen oxidoreductase(deaminating)(flavin-containing), EC 1.4.3.4, 1.4.3.9
   H2O + O2 + L-Adrenaline => H2O2 + 3,4-Dihydroxymandelaldehyde + Methanamine  (cytosol)
   Genes: OCPOBL_01345 or OCPOBL_01800 or OCPOBL_01850 or OCPOBL_01920
   KEGG R02919; MetaNetX MNXR107825

8. N-Acetylputrescine:oxygen oxidoreductase(deaminating)(flavin-containing), EC 1.4.3.4, 1.4.3.9
   H2O + O2 + N-Acetylputrescine => H2O2 + NH3 + N4-Acetylaminobutanal  (cytosol)
   Genes: OCPOBL_01345 or OCPOBL_01800 or OCPOBL_01850 or OCPOBL_01920
   KEGG R04025; MetaNetX MNXR95900

9. 4-(2-Aminoethyl)-1,2-benzenediol:oxygen oxidoreductase(deaminating)(flavin-containing), EC 1.4.3.4, 1.4.3.9
   H2O + O2 + Dopamine => H2O2 + NH3 + Protocatechuatealdehyde  (cytosol)
   Genes: OCPOBL_01345 or OCPOBL_01800 or OCPOBL_01850 or OCPOBL_01920
   KEGG R04300; MetaNetX MNXR94989

10. N-Methylhistamine:oxygen oxidoreductase (deaminating) (copper-containing), EC 1.4.3.4, 1.4.3.9
   H2O + O2 + 3-Methylhistamine => H2O2 + NH3 + Methylimidazoleacetaldehyde  (cytosol)
   Genes: OCPOBL_01345 or OCPOBL_01800 or OCPOBL_01850 or OCPOBL_01920
   KEGG R04674; MetaNetX MNXR109037

11. 3-Methoxytyramine:oxygen oxidoreductase (deaminating) (copper-containing), EC 1.4.3.4, 1.4.3.9
   H2O + O2 + 3-Methoxytyramine => H2O2 + NH3 + 3-Methoxy-4-hydroxyphenylacetaldehyde  (cytosol)
   Genes: OCPOBL_01345 or OCPOBL_01800 or OCPOBL_01850 or OCPOBL_01920
   KEGG R04890; MetaNetX MNXR94931

12. L-Normetanephrine:oxygen oxidoreductase (deaminating) (copper-containing), EC 1.4.3.4, 1.4.3.9
   H2O + O2 + L-Normetanephrine => H2O2 + NH3 + 3-Methoxy-4-hydroxyphenylglycolaldehyde  (cytosol)
   Genes: OCPOBL_01345 or OCPOBL_01800 or OCPOBL_01850 or OCPOBL_01920
   KEGG R04893; MetaNetX MNXR109198

13. L-Metanephrine:oxygen oxidoreductase (deaminating) (flavin-containing), EC 1.4.3.4, 1.4.3.9
   H2O + O2 + L-Metanephrine => H2O2 + Methanamine + 3-Methoxy-4-hydroxyphenylglycolaldehyde  (cytosol)
   Genes: OCPOBL_01345 or OCPOBL_01800 or OCPOBL_01850 or OCPOBL_01920
   KEGG R04894; MetaNetX MNXR109199

14. 3-Hydroxykynurenamine:oxygen oxidoreductase(deaminating)(flavin-containing), EC 1.4.3.4, 1.4.3.9
   O2 + 3-Hydroxykynurenamine => H2O2 + NH3 + Quinoline-4,8-diol  (cytosol)
   Genes: OCPOBL_01345 or OCPOBL_01800 or OCPOBL_01850 or OCPOBL_01920
   KEGG R04907; MetaNetX MNXR94907

15. 5-Hydroxykynurenamine:oxygen oxidoreductase(deaminating)(flavin-containing), EC 1.4.3.4, 1.4.3.9
   O2 + 5-Hydroxykynurenamine => H2O2 + NH3 + Quinoline-4,6-diol  (cytosol)
   Genes: OCPOBL_01345 or OCPOBL_01800 or OCPOBL_01850 or OCPOBL_01920

16. didemethylcitalopram:oxygen oxidoreductase(deaminating)(flavin-containing), EC 1.4.3.4, 1.4.3.9
   H2O + O2 + Didemethylcitalopram => H2O2 + NH3 + Citalopram aldehyde  (cytosol)
   Genes: OCPOBL_01345 or OCPOBL_01800 or OCPOBL_01850 or OCPOBL_01920
   KEGG R08348; MetaNetX MNXR97217

17. Citalopram:oxygen oxidoreductase(deaminating)(flavin-containing), EC 1.4.3.4, 1.4.3.9
   H2O + O2 + Citalopram => H2O2 + Citalopram aldehyde + (CH3)2NH  (cytosol)
   Genes: OCPOBL_01345 or OCPOBL_01800 or OCPOBL_01850 or OCPOBL_01920
   KEGG R08346; MetaNetX MNXR111897

18. Demethylcitalopram:oxygen oxidoreductase(deaminating)(flavin-containing), EC 1.4.3.4, 1.4.3.9
   H2O + O2 + Demethylcitalopram => H2O2 + Methanamine + Citalopram aldehyde  (cytosol)
   Genes: OCPOBL_01345 or OCPOBL_01800 or OCPOBL_01850 or OCPOBL_01920
   KEGG R08347; MetaNetX MNXR111898

Genes: OCPOBL_01345, OCPOBL_01800, OCPOBL_01850, OCPOBL_01920